Glycerophospholipid metabolism in Escherichia coli 101 1 (part 2 of 2)
Subsystem of AGORA2 Escherichia coli 101 1, a genome-scale metabolic model of Escherichia coli 101 1, version 2.01. It holds 186 reactions and 67 genes.

95. isopentadecanoyl-glycerol-3-phosphate O-acyltransferase, EC 2.3.1.15
   Glycerol 3-phosphate + H+ + fa3coa,Iso-C15:0 CoA Isopentadecanoyl-CoA => 1-isopentadecanoyl-sn-glycerol 3-phosphate (13-methyl-tetradecanoyl, iso-C15) + CoA  (cytosol)
   Genes: (EC1011_RS08530 or WP_001272796.1) or (EC1011_RS05780 and unknown gene)
   MetaNetX MNXR28665

96. isopentadecanoyl-1-acylglycerol-3-phosphate O-acyltransferase, EC 2.3.1.51
   1-isopentadecanoyl-sn-glycerol 3-phosphate (13-methyl-tetradecanoyl, iso-C15) + fa3coa,Iso-C15:0 CoA Isopentadecanoyl-CoA => CoA + H+ + 1,2-diisopentadecanoyl-sn-glycerol 3-phosphate (13-methyl-tetradecanoyl, iso-C15)  (cytosol)
   Genes: EC1011_RS06000 or WP_000965722.1
   MetaNetX MNXR28674

97. isopentadecanoyl-phosphatidate cytidylyltransferase, EC 2.7.7.41
   CTP + H+ + 1,2-diisopentadecanoyl-sn-glycerol 3-phosphate (13-methyl-tetradecanoyl, iso-C15) => CDP-1,2-diisopentadecanoylglycerol (13-methyl-tetradecanoyl, iso-C15) + Diphosphate  (cytosol)
   Genes: WP_000922446.1 or EC1011_RS19055
   MetaNetX MNXR80504

98. isopentadecanoyl-CDPdiacylglycerol-serine O-phosphatidyltransferase, EC 2.7.8.8
   CDP-1,2-diisopentadecanoylglycerol (13-methyl-tetradecanoyl, iso-C15) + L-serine => CMP + H+ + Phosphatidylserine (13-methyl-tetradecanoyl, iso-C15)  (cytosol)
   Genes: EC1011_RS10430
   MetaNetX MNXR28686

99. isopentadecanoyl-phosphatidylserine decarboxylase, EC 4.1.1.65
   H+ + Phosphatidylserine (13-methyl-tetradecanoyl, iso-C15) => CO2 + Phosphatidylethanolamine (13-methyl-tetradecanoyl, iso-C15)  (cytosol)
   Genes: EC1011_RS09360
   MetaNetX MNXR28692

100. isohexadecanoyl-glycerol-3-phosphate O-acyltransferase, EC 2.3.1.15
   Glycerol 3-phosphate + H+ + fa6coa,Iso-C16:0 CoA Isohexadecanoyl-CoA => 1-isohexadecanoyl-sn-glycerol 3-phosphate (14-methyl-pentadecanoyl, iso-C16) + CoA  (cytosol)
   Genes: (WP_001272796.1 or EC1011_RS08530) or (unknown gene and EC1011_RS05780)
   MetaNetX MNXR28667

101. isohexadecanoyl-1-acylglycerol-3-phosphate O-acyltransferase, EC 2.3.1.51
   1-isohexadecanoyl-sn-glycerol 3-phosphate (14-methyl-pentadecanoyl, iso-C16) + fa6coa,Iso-C16:0 CoA Isohexadecanoyl-CoA => CoA + H+ + 1,2-diisohexadecanoyl-sn-glycerol 3-phosphate (14-methyl-pentadecanoyl, iso-C16)  (cytosol)
   Genes: EC1011_RS06000 or WP_000965722.1
   MetaNetX MNXR28676

102. isohexadecanoyl-phosphatidate cytidylyltransferase, EC 2.7.7.41
   CTP + H+ + 1,2-diisohexadecanoyl-sn-glycerol 3-phosphate (14-methyl-pentadecanoyl, iso-C16) => CDP-1,2-diisohexadecanoylglycerol (14-methyl-pentadecanoyl, iso-C16) + Diphosphate  (cytosol)
   Genes: WP_000922446.1 or EC1011_RS19055
   MetaNetX MNXR80506

103. isohexadecanoyl-CDPdiacylglycerol-serine O-phosphatidyltransferase, EC 2.7.8.8
   CDP-1,2-diisohexadecanoylglycerol (14-methyl-pentadecanoyl, iso-C16) + L-serine => CMP + H+ + Phosphatidylserine (14-methyl-pentadecanoyl, iso-C16)  (cytosol)
   Genes: EC1011_RS10430
   MetaNetX MNXR28688

104. isohexadecanoyl-phosphatidylserine decarboxylase, EC 4.1.1.65
   H+ + Phosphatidylserine (14-methyl-pentadecanoyl, iso-C16) => CO2 + Phosphatidylethanolamine (14-methyl-pentadecanoyl, iso-C16)  (cytosol)
   Genes: EC1011_RS09360
   MetaNetX MNXR28694

105. isoheptadecanoyl-glycerol-3-phosphate O-acyltransferase, EC 2.3.1.15
   Glycerol 3-phosphate + fa11coa, Iso-C17:0 CoA Isoheptadecanoyl-CoA => 1-isoheptadecanoyl-sn-glycerol 3-phosphate (15-methyl-hexadecanoyl, iso-C17) + CoA  (cytosol)
   Genes: (EC1011_RS08530 or WP_001272796.1) or (EC1011_RS05780 and unknown gene)
   MetaNetX MNXR28662

106. Glycerol-3-Phosphate Dehydrogenase (NAD), EC 1.1.1.94
   Glycerol 3-phosphate + NAD+ <=> Dihydroxyacetone phosphate + H+ + NADH  (cytosol)
   Genes: EC1011_RS00860 or EC1011_RS00860
   MetaNetX MNXR2438

107. Alkaline Phosphatase, EC 3.1.3.1
   Dihydroxyacetone phosphate + H2O => glycerone + phosphate  (cytosol)
   Genes: EC1011_RS17785 or WP_001301326.1
   MetaNetX MNXR662

108. Acyl-CoA:glycerone-phosphate O-acyltransferase
   Acyl coenzyme A + Dihydroxyacetone phosphate <=> 1-acylglycerone 3-phosphate(2-) + CoA + H+  (cytosol)
   Genes: WP_001122777.1 or EC1011_RS08370

109. glycerol-3-phosphate dehydrogenase (NADP), EC 1.1.1.94
   Glycerol 3-phosphate + NADP+ => Dihydroxyacetone phosphate + H+ + NADPH  (cytosol)
   Genes: EC1011_RS00860 or EC1011_RS00860
   Rhea 11099; KEGG R00844; MetaNetX MNXR99877

110. glycerol-3-phosphate dehydrogenase (ubiquinone-8), EC 1.1.99.5
   Glycerol 3-phosphate + Ubiquinone-8 => Dihydroxyacetone phosphate + Ubiquinol-8  (cytosol)
   Genes: (EC1011_RS01890 or WP_000448135.1) or ((EC1011_RS03370 or WP_001209902.1) and (WP_000857257.1 or EC1011_RS03365))
   MetaNetX MNXR69074

111. glycerol-3-phosphate dehydrogenase (menaquinone-8), EC 1.1.99.5
   Glycerol 3-phosphate + Menaquinone 8 => Dihydroxyacetone phosphate + Menaquinol 8  (cytosol)
   Genes: (EC1011_RS01890 or WP_000448135.1) or ((EC1011_RS03370 or WP_001209902.1) and (EC1011_RS03365 or WP_000857257.1))
   MetaNetX MNXR26706

112. glycerol-3-phosphate dehydrogenase (demethylmenaquinone-8), EC 1.1.99.5
   2-Demethylmenaquinone 8 + Glycerol 3-phosphate => 2-Demethylmenaquinol 8 + Dihydroxyacetone phosphate  (cytosol)
   Genes: (EC1011_RS01890 or WP_000448135.1) or ((WP_001209902.1 or EC1011_RS03370) and (WP_000857257.1 or EC1011_RS03365))
   MetaNetX MNXR69075

113. glycerol 3 phosphate dehydrogenase FAD irreversible
   FAD + Glycerol 3-phosphate => Dihydroxyacetone phosphate + FADH2  (cytosol)
   Genes: (EC1011_RS03370 or WP_001209902.1) or (EC1011_RS01890 or WP_000448135.1) or (WP_000857257.1 or EC1011_RS03365)

114. isoheptadecanoyl-CDPdiacylglycerol-serine O-phosphatidyltransferase, EC 2.7.8.8
   CDP-1,2-diisoheptadecanoylglycerol (15-methyl-hexadecanoyl, iso-C17) + L-serine => CMP + H+ + Phosphatidylserine (15-methyl-hexadecanoyl, iso-C17)  (cytosol)
   Genes: EC1011_RS10430
   MetaNetX MNXR28683

115. isoheptadecanoyl-phosphatidylserine decarboxylase, EC 4.1.1.65
   H+ + Phosphatidylserine (15-methyl-hexadecanoyl, iso-C17) => CO2 + Phosphatidylethanolamine (15-methyl-hexadecanoyl, iso-C17)  (cytosol)
   Genes: EC1011_RS09360
   MetaNetX MNXR28689

116. N-Acyl-L-amino-acid amidohydrolase
   N-Acyl-L-amino acid + H2O <=> R total + H+ + L-2-Amino acid  (cytosol)
   Genes: WP_001277801.1

117. diacylglycerol kinase (n-C12:0), EC 2.7.1.107
   1,2-Diacyl-sn-glycerol (didodecanoyl, n-C12:0) + ATP => ADP + H+ + 1,2-didodecanoyl-sn-glycerol 3-phosphate  (cytosol)
   Genes: EC1011_RS08535 or WP_000002907.1
   MetaNetX MNXR94179

118. diacylglycerol kinase (n-C14:0), EC 2.7.1.107
   1,2-Diacyl-sn-glycerol (ditetradecanoyl, n-C14:0) + ATP => ADP + H+ + 1,2-ditetradecanoyl-sn-glycerol 3-phosphate  (cytosol)
   Genes: EC1011_RS08535 or WP_000002907.1
   MetaNetX MNXR94180

119. diacylglycerol kinase (n-C14:1), EC 2.7.1.107
   1,2-Diacyl-sn-glycerol (ditetradec-7-enoyl, n-C14:1) + ATP => ADP + H+ + 1,2-ditetradec-7-enoyl-sn-glycerol 3-phosphate  (cytosol)
   Genes: EC1011_RS08535 or WP_000002907.1
   MetaNetX MNXR94181

120. diacylglycerol kinase (n-C16:0), EC 2.7.1.107
   1,2-Diacyl-sn-glycerol (dihexadecanoyl, n-C16:0) + ATP => ADP + H+ + 1,2-dihexadecanoyl-sn-glycerol 3-phosphate  (cytosol)
   Genes: WP_000002907.1 or EC1011_RS08535
   MetaNetX MNXR82117

121. diacylglycerol kinase (n-C16:1), EC 2.7.1.107
   1,2-Diacyl-sn-glycerol (dihexadec-9-enoyl, n-C16:1) + ATP => ADP + H+ + 1,2-dihexadec-9-enoyl-sn-glycerol 3-phosphate  (cytosol)
   Genes: EC1011_RS08535 or WP_000002907.1
   MetaNetX MNXR94182

122. diacylglycerol kinase (n-C18:0), EC 2.7.1.107
   1,2-Diacyl-sn-glycerol (dioctadecanoyl, n-C18:0) + ATP => ADP + H+ + 1,2-dioctadecanoyl-sn-glycerol 3-phosphate  (cytosol)
   Genes: WP_000002907.1 or EC1011_RS08535
   MetaNetX MNXR94183

123. diacylglycerol kinase (n-C18:1), EC 2.7.1.107
   1,2-Diacyl-sn-glycerol (dioctadec-11-enoyl, n-C18:1) + ATP => ADP + H+ + 1,2-dioctadec-11-enoyl-sn-glycerol 3-phosphate  (cytosol)
   Genes: WP_000002907.1 or EC1011_RS08535
   MetaNetX MNXR94184

124. Ethanolamine-Phosphate Cytidylyltransferase, EC 2.7.7.14
   (2-Aminoethyl)phosphonate + CTP + H+ => CMP-2-aminoethylphosphonate + Diphosphate  (cytosol)
   Genes: EC1011_RS23100

125. Glycerophosphodiester Phosphodiesterase (Glycerophosphocholine), EC 3.1.4.2, 3.1.4.46
   sn-Glycero-3-phosphocholine + H2O => Choline + Glycerol 3-phosphate + H+  (cytosol)
   Genes: (EC1011_RS01775 or WP_000779102.1 or WP_000073599.1) or EC1011_RS03355
   Rhea 16064; KEGG R01030; MetaNetX MNXR100410

126. Choline dehydrogenase (NADP)
   Choline + NADP+ <=> betaine aldehyde + H+ + NADPH  (cytosol)
   Genes: EC1011_RS14380 or EC1011_RS00975 or EC1011_RS11835 or WP_000645220.1 or WP_001058802.1 or WP_001301151.1 or EC1011_RS07665 or EC1011_RS04715 or WP_000135343.1

127. Phosphatidylcholine:Sterol O-Acyltransferase, EC 2.3.1.43
   cholesterol + Phosphatidylcholine => lysophosphatidylcholine + cholesterol ester  (cytosol)
   Genes: WP_000524937.1 or EC1011_RS22240 or WP_000118797.1
   Rhea 21207; KEGG R02114

128. Lysolecithin 2,3-acylmutase
   2-Acyl-Sn-Glycero-3-Phosphocholine <=> lysophosphatidylcholine  (cytosol)
   Genes: WP_000071134.1 or EC1011_RS17500

129. anteisoheptadecanoyl-Diacylglycerol kinase, EC 2.7.1.107
   1,2-Dianteisoheptadecanoyl-sn-glycerol + ATP => ADP + H+ + 1,2-dianteisoheptadecanoyl-sn-glycerol 3-phosphate (14-methyl-hexadecanoyl, anteiso-C17)  (cytosol)
   Genes: WP_000002907.1 or EC1011_RS08535
   MetaNetX MNXR28711

130. anteisopentadecanoyl-Diacylglycerol kinase, EC 2.7.1.107
   1,2-Dianteisopentadecanoyl-sn-glycerol + ATP => ADP + H+ + 1,2-dianteisopentadecanoyl-sn-glycerol 3-phosphate (12-methyl-tetradecanoyl, anteiso-C15)  (cytosol)
   Genes: EC1011_RS08535 or WP_000002907.1
   MetaNetX MNXR28714

131. isoheptadecanoyl-Diacylglycerol kinase, EC 2.7.1.107
   1,2-Diisoheptadecanoyl-sn-glycerol + ATP => ADP + H+ + 1,2-diisoheptadecanoyl-sn-glycerol 3-phosphate (15-methyl-hexadecanoyl, iso-C17)  (cytosol)
   Genes: WP_000002907.1 or EC1011_RS08535
   MetaNetX MNXR28710

132. isohexadecanoyl-Diacylglycerol kinase, EC 2.7.1.107
   1,2-Diisohexadecanoyl-sn-glycerol + ATP => ADP + H+ + 1,2-diisohexadecanoyl-sn-glycerol 3-phosphate (14-methyl-pentadecanoyl, iso-C16)  (cytosol)
   Genes: EC1011_RS08535 or WP_000002907.1
   MetaNetX MNXR28715

133. isopentadecanoyl-Diacylglycerol kinase, EC 2.7.1.107
   1,2-Diisopentadecanoyl-sn-glycerol + ATP => ADP + H+ + 1,2-diisopentadecanoyl-sn-glycerol 3-phosphate (13-methyl-tetradecanoyl, iso-C15)  (cytosol)
   Genes: EC1011_RS08535 or WP_000002907.1
   MetaNetX MNXR28713

134. isotetradecanoyl-Diacylglycerol kinase, EC 2.7.1.107
   1,2-Diisotetradecanoyl-sn-glycerol + ATP => ADP + H+ + 1,2-diisotetradecanoyl-sn-glycerol 3-phosphate (12-methyl-tridecanoyl, iso-C14)  (cytosol)
   Genes: EC1011_RS08535 or WP_000002907.1
   MetaNetX MNXR28712

135. Lysophospholipase L1 (2-acylglycerophosphoethanolamine, n-C12:0), EC 3.1.1.5
   1-Acyl-sn-glycero-3-phosphoethanolamine (n-C12:0) + H2O => laurate + sn-Glycero-3-phosphoethanolamine + H+  (cytosol)
   Genes: WP_000487654.1 or EC1011_RS16335
   MetaNetX MNXR94194

136. Glycerophosphodiester phosphodiesterase (Glycerophosphoethanolamine), EC 3.1.4.46
   sn-Glycero-3-phosphoethanolamine + H2O => Ethanolamine + Glycerol 3-phosphate + H+  (cytosol)
   Genes: (WP_000779102.1 or WP_000073599.1 or EC1011_RS01775) or EC1011_RS03355
   MetaNetX MNXR2803

137. Lysophospholipase L1 (2-acylglycerophosphoethanolamine, n-C14:0), EC 3.1.1.5
   1-Acyl-sn-glycero-3-phosphoethanolamine (n-C14:0) + H2O => sn-Glycero-3-phosphoethanolamine + H+ + tetradecanoate (n-C14:0)  (cytosol)
   Genes: EC1011_RS16335 or WP_000487654.1
   MetaNetX MNXR3277

138. Lysophospholipase L1 (2-acylglycerophosphoethanolamine, n-C14:1), EC 3.1.1.5
   1-Acyl-sn-glycero-3-phosphoethanolamine (n-C14:1) + H2O => sn-Glycero-3-phosphoethanolamine + H+ + tetradecenoate (n-C14:1)  (cytosol)
   Genes: WP_000487654.1 or EC1011_RS16335
   MetaNetX MNXR94195

139. Lysophospholipase L1 (2-acylglycerophosphoethanolamine, n-C16:0), EC 3.1.1.5
   1-Acyl-sn-glycero-3-phosphoethanolamine (n-C16:0) + H2O => sn-Glycero-3-phosphoethanolamine + H+ + Hexadecanoate (n-C16:0)  (cytosol)
   Genes: EC1011_RS16335 or WP_000487654.1
   MetaNetX MNXR3279

140. Lysophospholipase L1 (2-acylglycerophosphoethanolamine, n-C16:1), EC 3.1.1.5
   1-Acyl-sn-glycero-3-phosphoethanolamine (n-C16:1) + H2O => sn-Glycero-3-phosphoethanolamine + H+ + Hexadecenoate (n-C16:1)  (cytosol)
   Genes: EC1011_RS16335 or WP_000487654.1
   MetaNetX MNXR94196

141. Lysophospholipase L1 (2-acylglycerophosphoethanolamine, n-C18:0), EC 3.1.1.5
   1-Acyl-sn-glycero-3-phosphoethanolamine (n-C18:0) + H2O => sn-Glycero-3-phosphoethanolamine + H+ + octadecanoate (n-C18:0)  (cytosol)
   Genes: WP_000487654.1 or EC1011_RS16335
   MetaNetX MNXR80382

142. Lysophospholipase L1 (2-acylglycerophosphoethanolamine, n-C18:1), EC 3.1.1.5
   1-Acyl-sn-glycero-3-phosphoethanolamine (n-C18:1) + H2O => sn-Glycero-3-phosphoethanolamine + H+ + octadecenoate (n-C18:1)  (cytosol)
   Genes: WP_000487654.1 or EC1011_RS16335
   MetaNetX MNXR80383

143. Lysophospholipase L1 (2-acylglycerophosphoglycerol, n-C12:0), EC 3.1.1.5
   1-Acyl-sn-glycero-3-phosphoglycerol (n-C12:0) + H2O => laurate + Glycerophosphoglycerol + H+  (cytosol)
   Genes: EC1011_RS16335 or WP_000487654.1
   MetaNetX MNXR94197

144. Glycerophosphodiester phosphodiesterase (Glycerophosphoglycerol), EC 3.1.4.46
   Glycerophosphoglycerol + H2O => Glycerol 3-phosphate + Glycerol + H+  (cytosol)
   Genes: (EC1011_RS01775 or WP_000779102.1 or WP_000073599.1) or EC1011_RS03355
   MetaNetX MNXR69183

145. Lysophospholipase L1 (2-acylglycerophosphoglycerol, n-C14:0), EC 3.1.1.5
   1-Acyl-sn-glycero-3-phosphoglycerol (n-C14:0) + H2O => Glycerophosphoglycerol + H+ + tetradecanoate (n-C14:0)  (cytosol)
   Genes: WP_000487654.1 or EC1011_RS16335
   MetaNetX MNXR94198

146. Lysophospholipase L1 (2-acylglycerophosphoglycerol, n-C14:1), EC 3.1.1.5
   1-Acyl-sn-glycero-3-phosphoglycerol (n-C14:1) + H2O => Glycerophosphoglycerol + H+ + tetradecenoate (n-C14:1)  (cytosol)
   Genes: WP_000487654.1 or EC1011_RS16335
   MetaNetX MNXR94199

147. Lysophospholipase L1 (2-acylglycerophosphoglycerol, n-C16:0), EC 3.1.1.5
   1-Acyl-sn-glycero-3-phosphoglycerol (n-C16:0) + H2O => Glycerophosphoglycerol + H+ + Hexadecanoate (n-C16:0)  (cytosol)
   Genes: EC1011_RS16335 or WP_000487654.1
   MetaNetX MNXR94200

148. Lysophospholipase L1 (2-acylglycerophosphoglycerol, n-C16:1), EC 3.1.1.5
   1-Acyl-sn-glycero-3-phosphoglycerol (n-C16:1) + H2O => Glycerophosphoglycerol + H+ + Hexadecenoate (n-C16:1)  (cytosol)
   Genes: WP_000487654.1 or EC1011_RS16335
   MetaNetX MNXR94201

149. Lysophospholipase L1 (2-acylglycerophosphoglycerol, n-C18:0), EC 3.1.1.5
   1-Acyl-sn-glycero-3-phosphoglycerol (n-C18:0) + H2O => Glycerophosphoglycerol + H+ + octadecanoate (n-C18:0)  (cytosol)
   Genes: EC1011_RS16335 or WP_000487654.1
   MetaNetX MNXR94202

150. Lysophospholipase L1 (2-acylglycerophosphoglycerol, n-C18:1), EC 3.1.1.5
   1-Acyl-sn-glycero-3-phosphoglycerol (n-C18:1) + H2O => Glycerophosphoglycerol + H+ + octadecenoate (n-C18:1)  (cytosol)
   Genes: WP_000487654.1 or EC1011_RS16335
   MetaNetX MNXR69346

151. Lysophospholipase L2 (2-acylglycerophosphotidate, n-C12:0), EC 3.1.1.5
   2-dodecanoyl-sn-glycerol 3-phosphate + H2O => laurate + Glycerol 3-phosphate + 2 H+  (cytosol)
   Genes: EC1011_RS16335 or WP_000487654.1
   MetaNetX MNXR69347

152. Lysophospholipase L2 (2-acylglycerophosphotidate, n-C14:0), EC 3.1.1.5
   2-tetradecanoyl-sn-glycerol 3-phosphate + H2O => Glycerol 3-phosphate + 2 H+ + tetradecanoate (n-C14:0)  (cytosol)
   Genes: EC1011_RS16335 or WP_000487654.1
   MetaNetX MNXR69348

153. Lysophospholipase L2 (2-acylglycerophosphotidate, n-C14:1), EC 3.1.1.5
   2-tetradec-7-enoyl-sn-glycerol 3-phosphate + H2O => Glycerol 3-phosphate + 2 H+ + tetradecenoate (n-C14:1)  (cytosol)
   Genes: WP_000487654.1 or EC1011_RS16335
   MetaNetX MNXR69349

154. Lysophospholipase L2 (2-acylglycerophosphotidate, n-C16:0), EC 3.1.1.5
   2-hexadecanoyl-sn-glycerol 3-phosphate + H2O => Glycerol 3-phosphate + 2 H+ + Hexadecanoate (n-C16:0)  (cytosol)
   Genes: WP_000487654.1 or EC1011_RS16335
   MetaNetX MNXR83224

155. Lysophospholipase L2 (2-acylglycerophosphotidate, n-C16:1), EC 3.1.1.5
   2-hexadec-9-enoyl-sn-glycerol 3-phosphate + H2O => Glycerol 3-phosphate + 2 H+ + Hexadecenoate (n-C16:1)  (cytosol)
   Genes: WP_000487654.1 or EC1011_RS16335
   MetaNetX MNXR80385

156. Lysophospholipase L2 (2-acylglycerophosphotidate, n-C18:0), EC 3.1.1.5
   2-octadecanoyl-sn-glycerol 3-phosphate + H2O => Glycerol 3-phosphate + 2 H+ + octadecanoate (n-C18:0)  (cytosol)
   Genes: EC1011_RS16335 or WP_000487654.1
   MetaNetX MNXR83225

157. Lysophospholipase L2 (2-acylglycerophosphotidate, n-C18:1), EC 3.1.1.5
   2-octadec-11-enoyl-sn-glycerol 3-phosphate + H2O => Glycerol 3-phosphate + 2 H+ + octadecenoate (n-C18:1)  (cytosol)
   Genes: EC1011_RS16335 or WP_000487654.1
   MetaNetX MNXR69352

158. Lysophospholipase L2 (2-acylglycerophosphoethanolamine, n-C12:0), EC 3.1.1.5
   2-Acyl-sn-glycero-3-phosphoethanolamine (n-C12:0) + H2O => laurate + sn-Glycero-3-phosphoethanolamine + H+  (cytosol)
   Genes: EC1011_RS16335 or WP_000487654.1
   MetaNetX MNXR94217

159. Lysophospholipase L2 (2-acylglycerophosphoethanolamine, n-C14:0), EC 3.1.1.5
   2-Acyl-sn-glycero-3-phosphoethanolamine (n-C14:0) + H2O => sn-Glycero-3-phosphoethanolamine + H+ + tetradecanoate (n-C14:0)  (cytosol)
   Genes: EC1011_RS16335 or WP_000487654.1
   MetaNetX MNXR3312

160. Lysophospholipase L2 (2-acylglycerophosphoethanolamine, n-C14:1), EC 3.1.1.5
   2-Acyl-sn-glycero-3-phosphoethanolamine (n-C14:1) + H2O => sn-Glycero-3-phosphoethanolamine + H+ + tetradecenoate (n-C14:1)  (cytosol)
   Genes: EC1011_RS16335 or WP_000487654.1
   MetaNetX MNXR94218

161. Lysophospholipase L2 (2-acylglycerophosphoethanolamine, n-C16:0), EC 3.1.1.5
   2-Acyl-sn-glycero-3-phosphoethanolamine (n-C16:0) + H2O => sn-Glycero-3-phosphoethanolamine + H+ + Hexadecanoate (n-C16:0)  (cytosol)
   Genes: WP_000487654.1 or EC1011_RS16335
   MetaNetX MNXR69370

162. Lysophospholipase L2 (2-acylglycerophosphoethanolamine, n-C16:1), EC 3.1.1.5
   2-Acyl-sn-glycero-3-phosphoethanolamine (n-C16:1) + H2O => sn-Glycero-3-phosphoethanolamine + H+ + Hexadecenoate (n-C16:1)  (cytosol)
   Genes: EC1011_RS16335 or WP_000487654.1
   MetaNetX MNXR94219

163. Lysophospholipase L2 (2-acylglycerophosphoethanolamine, n-C18:0), EC 3.1.1.5
   2-Acyl-sn-glycero-3-phosphoethanolamine (n-C18:0) + H2O => sn-Glycero-3-phosphoethanolamine + H+ + octadecanoate (n-C18:0)  (cytosol)
   Genes: EC1011_RS16335 or WP_000487654.1
   MetaNetX MNXR69371

164. Lysophospholipase L2 (2-acylglycerophosphoethanolamine, n-C18:1), EC 3.1.1.5
   2-Acyl-sn-glycero-3-phosphoethanolamine (n-C18:1) + H2O => sn-Glycero-3-phosphoethanolamine + H+ + octadecenoate (n-C18:1)  (cytosol)
   Genes: EC1011_RS16335 or WP_000487654.1
   MetaNetX MNXR94220

165. Lysophospholipase L2 (2-acylglycerophosphoglycerol, n-C12:0), EC 3.1.1.5
   2-Acyl-sn-glycero-3-phosphoglycerol (n-C12:0) + H2O => laurate + Glycerophosphoglycerol + H+  (cytosol)
   Genes: WP_000487654.1 or EC1011_RS16335
   MetaNetX MNXR94221

166. Lysophospholipase L2 (2-acylglycerophosphoglycerol, n-C14:0), EC 3.1.1.5
   2-Acyl-sn-glycero-3-phosphoglycerol (n-C14:0) + H2O => Glycerophosphoglycerol + H+ + tetradecanoate (n-C14:0)  (cytosol)
   Genes: EC1011_RS16335 or WP_000487654.1
   MetaNetX MNXR94222

167. Lysophospholipase L2 (2-acylglycerophosphoglycerol, n-C14:1), EC 3.1.1.5
   2-Acyl-sn-glycero-3-phosphoglycerol (n-C14:1) + H2O => Glycerophosphoglycerol + H+ + tetradecenoate (n-C14:1)  (cytosol)
   Genes: WP_000487654.1 or EC1011_RS16335
   MetaNetX MNXR94223

168. Lysophospholipase L2 (2-acylglycerophosphoglycerol, n-C16:0), EC 3.1.1.5
   2-Acyl-sn-glycero-3-phosphoglycerol (n-C16:0) + H2O => Glycerophosphoglycerol + H+ + Hexadecanoate (n-C16:0)  (cytosol)
   Genes: EC1011_RS16335 or WP_000487654.1
   MetaNetX MNXR94224

169. Lysophospholipase L2 (2-acylglycerophosphoglycerol, n-C16:1), EC 3.1.1.5
   2-Acyl-sn-glycero-3-phosphoglycerol (n-C16:1) + H2O => Glycerophosphoglycerol + H+ + Hexadecenoate (n-C16:1)  (cytosol)
   Genes: WP_000487654.1 or EC1011_RS16335
   MetaNetX MNXR94225

170. Lysophospholipase L2 (2-acylglycerophosphoglycerol, n-C18:0), EC 3.1.1.5
   2-Acyl-sn-glycero-3-phosphoglycerol (n-C18:0) + H2O => Glycerophosphoglycerol + H+ + octadecanoate (n-C18:0)  (cytosol)
   Genes: EC1011_RS16335 or WP_000487654.1
   MetaNetX MNXR94226

171. Lysophospholipase L2 (2-acylglycerophosphoglycerol, n-C18:1), EC 3.1.1.5
   2-Acyl-sn-glycero-3-phosphoglycerol (n-C18:1) + H2O => Glycerophosphoglycerol + H+ + octadecenoate (n-C18:1)  (cytosol)
   Genes: EC1011_RS16335 or WP_000487654.1
   MetaNetX MNXR94227

172. phosphatidylglycerol phosphate phosphatase (n-C14:0), EC 3.1.3.27
   H2O + Phosphatidylglycerophosphate (didodecanoyl, n-C12:0) => Phosphatidylglycerol (didodecanoyl, n-C12:0) + phosphate  (cytosol)
   Genes: (EC1011_RS17605 or WP_000154044.1) or (WP_001256538.1 or EC1011_RS07875)
   MetaNetX MNXR69680

173. phosphatidylglycerol phosphate phosphatase (n-C14:0), EC 3.1.3.27
   H2O + Phosphatidylglycerophosphate (ditetradecanoyl, n-C14:0) => Phosphatidylglycerol (ditetradecanoyl, n-C14:0) + phosphate  (cytosol)
   Genes: (WP_000154044.1 or EC1011_RS17605) or (WP_001256538.1 or EC1011_RS07875)
   MetaNetX MNXR94243

174. phosphatidylglycerol phosphate phosphatase (n-C14:1), EC 3.1.3.27
   H2O + Phosphatidylglycerophosphate (ditetradec-7-enoyl, n-C14:1) => Phosphatidylglycerol (ditetradec-7-enoyl, n-C14:1) + phosphate  (cytosol)
   Genes: (WP_000154044.1 or EC1011_RS17605) or (WP_001256538.1 or EC1011_RS07875)
   MetaNetX MNXR94244

175. phosphatidylglycerol phosphate phosphatase (n-C16:0), EC 3.1.3.27
   H2O + Phosphatidylglycerophosphate (dihexadecanoyl, n-C16:0) => Phosphatidylglycerol (dihexadecanoyl, n-C16:0) + phosphate  (cytosol)
   Genes: (EC1011_RS17605 or WP_000154044.1) or (EC1011_RS07875 or WP_001256538.1)
   MetaNetX MNXR69683

176. phosphatidylglycerol phosphate phosphatase (n-C16:1), EC 3.1.3.27
   H2O + Phosphatidylglycerophosphate (dihexadec-9-enoyl, n-C16:1) => Phosphatidylglycerol (dihexadec-9-enoyl, n-C16:1) + phosphate  (cytosol)
   Genes: (WP_000154044.1 or EC1011_RS17605) or (WP_001256538.1 or EC1011_RS07875)
   MetaNetX MNXR69685

177. phosphatidylglycerol phosphate phosphatase (n-C18:1), EC 3.1.3.27
   H2O + Phosphatidylglycerophosphate (dioctadec-11-enoyl, n-C18:1) => Phosphatidylglycerol (dioctadec-11-enoyl, n-C18:1) + phosphate  (cytosol)
   Genes: (WP_000154044.1 or EC1011_RS17605) or (EC1011_RS07875 or WP_001256538.1)
   MetaNetX MNXR69687

178. anteisopentadecanoyl-Phosphatidylglycerophosphate phosphohydrolase, EC 3.1.3.27
   H2O + Phosphatidylglycerophosphate (12-methyl-tetradecanoyl, anteiso-C15) => Phosphatidylglycerol (12-methyl-tetradecanoyl, anteiso-C15) + phosphate  (cytosol)
   Genes: (EC1011_RS17605 or WP_000154044.1) or (WP_001256538.1 or EC1011_RS07875)
   MetaNetX MNXR28726

179. isotetradecanoyl-Phosphatidylglycerophosphate phosphohydrolase, EC 3.1.3.27
   H2O + Phosphatidylglycerophosphate (12-methyltridecanoyl, iso-C14) => Phosphatidylglycerol (12-methyltridecanoyl, iso-C14) + phosphate  (cytosol)
   Genes: (EC1011_RS17605 or WP_000154044.1) or (WP_001256538.1 or EC1011_RS07875)
   MetaNetX MNXR28724

180. isopentadecanoyl-Phosphatidylglycerophosphate phosphohydrolase, EC 3.1.3.27
   H2O + Phosphatidylglycerophosphate (13-methyltetradecanoyl, iso-C15) => Phosphatidylglycerol (13-methyltetradecanoyl, iso-C15) + phosphate  (cytosol)
   Genes: (EC1011_RS17605 or WP_000154044.1) or (WP_001256538.1 or EC1011_RS07875)
   MetaNetX MNXR28725

181. isohexadecanoyl-Phosphatidylglycerophosphate phosphohydrolase, EC 3.1.3.27
   H2O + Phosphatidylglycerophosphate (14-methylpentadecanoyl, iso-C16) => Phosphatidylglycerol (14-methylpentadecanoyl, iso-C16) + phosphate  (cytosol)
   Genes: (WP_000154044.1 or EC1011_RS17605) or (EC1011_RS07875 or WP_001256538.1)
   MetaNetX MNXR28727

182. Serine-phosphoethanolamine ethanolaminephosphohydrolase
   H2O + Serine phosphoethanolamine <=> O-phosphonatoethanaminium(1-) + H+ + L-serine  (cytosol)
   Genes: EC1011_RS05930

183. Phosphoethanolamine Cytidyltransferase, EC 2.7.7.14
   CTP + O-phosphonatoethanaminium(1-) + H+ => CDP-ethanolamine(1-) + Diphosphate  (cytosol)
   Genes: EC1011_RS23100
   Rhea 24595; KEGG R02038; MetaNetX MNXR102498

184. Alkyl Acylglycerol Phosphoethanolamine Transferase
   1-alkyl 2-acylglycerol + CDP-ethanolamine(1-) + H+ => 1-alkyl 2-acylglycerol 3-phosphoethanolamine + CMP + H2O  (cytosol)
   Genes: EC1011_RS20350 or WP_000964131.1

185. S-Adenosyl-L-Methionine:Ethanolamine-Phosphate N-Methyltransferase, EC 2.1.1.103
   S-Adenosyl-L-methionine + O-phosphonatoethanaminium(1-) <=> N-methylethanolaminium phosphate(1-) + S-Adenosyl-L-homocysteine + H+  (cytosol)
   Genes: WP_000139082.1
   KEGG R02037; MetaNetX MNXR105345

186. CTP:N-methylethanolamine-phosphate cytidylyltransferase
   N-methylethanolaminium phosphate(1-) + CTP + H+ <=> CDP-N-methylethanolamine + Diphosphate  (cytosol)
   Genes: EC1011_RS18095 or WP_000246144.1